I46 (AGStecher/OMM12-Resource): stachyose degradation
Organism: [Clostridium] innocuum
36 reactions and 3 genes.

reaction | equation | compartment | EC | gene rule | PMID
rxn00214_c0: UDPglucose 4-epimerase | UDP-glucose <=> UDP-galactose | cytosol | 5.1.3.2 | QQR24878_1 | -
rxn00295_c0: UDP-N-acetyl-D-glucosamine 4-epimerase | UDP-N-acetylglucosamine <=> UDP-N-acetyl-D-galactosamine | cytosol | 5.1.3.7 | QQR24878_1 | -
rxn00819_c0: Galactosylglycerol galactohydrolase | H2O + Galactosylglycerol => Glycerol + Galactose | cytosol | 3.2.1.22 | QQR25491_1 | -
rxn00808_c0: ATP:D-galactose 1-phosphotransferase | ATP + Galactose => H+ + ADP + D-Galactose 1-phosphate | cytosol | 2.7.1.6 | QQR25239_1 | -
rxn00890_c0: 3-O-alpha-D-Galactosyl-1D-myo-inositol galactohydrolase | H2O + Galactinol => Galactose + L-Inositol | cytosol | 3.2.1.22 | QQR25491_1 | -
rxn00977_c0: Epimelibiose galactohydrolase | H2O + Epimelibiose => Galactose + D-Mannose | cytosol | 3.2.1.22 | QQR25491_1 | -
rxn02093_c0: Melibiitol galactohydrolase | H2O + Melibiitol => Galactose + Sorbitol | cytosol | 3.2.1.22 | QQR25491_1 | -
rxn02138_c0: dTDPglucose 4-epimerase | dTDPglucose <=> dTDP-galactose | cytosol | 5.1.3.2 | QQR24878_1 | -
rxn02596_c0: a-galactosidase (stachyose) | H2O + Stachyose => Galactose + Melitose | cytosol | 3.2.1.22 | QQR25491_1 | -
rxn00818_c0: Raffinose galactohydrolase | H2O + Melitose => Sucrose + Galactose | cytosol | 3.2.1.22 | QQR25491_1 | -
rxn15140_c0: Raffinose galactohydrolase | H2O + Melitose => Sucrose + beta D-Galactose | cytosol | 3.2.1.22 | QQR25491_1 | -
rxn15120_c0: ATP:D-galactose 1-phosphotransferase | ATP + beta D-Galactose => H+ + ADP + D-Galactose 1-phosphate | cytosol | 2.7.1.6 | QQR25239_1 | -
rxn15141_c0: Raffinose galactohydrolase | H2O + Melitose => Sucrose + alpha-D-Galactose | cytosol | 3.2.1.22 | QQR25491_1 | -
rxn15121_c0: ATP:D-galactose 1-phosphotransferase | ATP + alpha-D-Galactose => H+ + ADP + D-Galactose 1-phosphate | cytosol | 2.7.1.6 | QQR25239_1 | -
rxn02822_c0: alpha-galactosidase, putative / melibiase, putative / alpha-D-galactoside galactohydrolase, putative | H2O + Digalactosylceramide <=> Galactose + Cerebroside | cytosol | 3.2.1.22 | QQR25491_1 | -
rxn06701_c0: alpha-galactosidase, putative / melibiase, putative / alpha-D-galactoside galactohydrolase, putative | H2O + DGDG <=> Galactose + MGDG | cytosol | 3.2.1.22 | QQR25491_1 | -
rxn03838_c0: rxn03838 | H2O + Manninotriose => Galactose + Melibiose | cytosol | 3.2.1.22 | QQR25491_1 | -
rxn00817_c0: melibiose galactohydrolase | H2O + Melibiose => D-Glucose + Galactose | cytosol | 3.2.1.22 | QQR25491_1 | -
rxn15138_c0: alpha-D-galactosidase | H2O + Melibiose => beta-D-Glucose + alpha-D-Galactose | cytosol | 3.2.1.22 | QQR25491_1 | -
rxn15139_c0: melibiose galactohydrolase | H2O + Melibiose => ALPHA-D-GLUCOSE + alpha-D-Galactose | cytosol | 3.2.1.22 | QQR25491_1 | -
rxn11587_c0: Digalactosylceramide galactohydrolase | H2O + Digalactosylceramide => Galactose + Cerebroside | cytosol | 3.2.1.22 | QQR25491_1 | -
rxn11609_c0: Digalactosyl-diacylglycerol galactohydrolase | H2O + DGDG => Galactose + MGDG | cytosol | 3.2.1.22 | QQR25491_1 | -
rxn15142_c0: Galactosylglycerol galactohydrolase | H2O + Galactosylglycerol => Glycerol + beta D-Galactose | cytosol | 3.2.1.22 | QQR25491_1 | -
rxn15143_c0: Galactosylglycerol galactohydrolase | H2O + Galactosylglycerol => Glycerol + alpha-D-Galactose | cytosol | 3.2.1.22 | QQR25491_1 | -
rxn15152_c0: 1-alpha-D-Galactosyl-myo-inositol galactohydrolase | H2O + Galactinol => L-Inositol + beta D-Galactose | cytosol | 3.2.1.22 | QQR25491_1 | -
rxn15153_c0: 1-alpha-D-Galactosyl-myo-inositol galactohydrolase | H2O + Galactinol => L-Inositol + alpha-D-Galactose | cytosol | 3.2.1.22 | QQR25491_1 | -
rxn15179_c0: Epimelibiose galactohydrolase | H2O + Epimelibiose => alpha-D-Galactose + ALPHA-D-MANNOSE | cytosol | 3.2.1.22 | QQR25491_1 | -
rxn15379_c0: Melibiitol galactohydrolase | H2O + Melibiitol => Sorbitol + beta D-Galactose | cytosol | 3.2.1.22 | QQR25491_1 | -
rxn15380_c0: Melibiitol galactohydrolase | H2O + Melibiitol => Sorbitol + alpha-D-Galactose | cytosol | 3.2.1.22 | QQR25491_1 | -
rxn15417_c0: R03634 | H2O + Stachyose => Melitose + beta D-Galactose | cytosol | 3.2.1.22 | QQR25491_1 | -
rxn15418_c0: R03634 | H2O + Stachyose => Melitose + alpha-D-Galactose | cytosol | 3.2.1.22 | QQR25491_1 | -
rxn15444_c0: Digalactosylceramide galactohydrolase | H2O + Digalactosylceramide => beta D-Galactose + Cerebroside | cytosol | 3.2.1.22 | QQR25491_1 | -
rxn15445_c0: Digalactosylceramide galactohydrolase | H2O + Digalactosylceramide => Cerebroside + alpha-D-Galactose | cytosol | 3.2.1.22 | QQR25491_1 | -
rxn15468_c0: Digalactosyl-diacylglycerol galactohydrolase | H2O + 2,3-Di-O-acyl-1-O-(6-O-alpha-D-galactosyl-beta-D-galactosyl)-D- glycerol => beta D-Galactose + MGDG | cytosol | 3.2.1.22 | QQR25491_1 | -
rxn15469_c0: Digalactosyl-diacylglycerol galactohydrolase | H2O + 2,3-Di-O-acyl-1-O-(6-O-alpha-D-galactosyl-beta-D-galactosyl)-D- glycerol => MGDG + alpha-D-Galactose | cytosol | 3.2.1.22 | QQR25491_1 | -
rxn15541_c0: R05549 | H2O + Manninotriose => Melibiose + alpha-D-Galactose | cytosol | 3.2.1.22 | QQR25491_1 | -